Path2Models BMID000000140993: Streptomycin biosynthesis
Organism: Planctomyces brasiliensis (strain ATCC 49424 / DSM 5305 / JCM 21570 / NBRC 103401 / IFAM 1448)
8 reactions and 19 genes.
The model assigns no subsystems; reactions are grouped by the KEGG pathway of their KEGG reaction, so a group may be only a fragment of its pathway. Arrows are two-way because the pipeline did not curate directions.

1. ATP:D-glucose 6-phosphotransferase, EC 2.7.1.1, 2.7.1.2
   H(+) + beta-D-glucose 6-phosphate(2-) + ADP ⇌ ATP + D-glucopyranose  (intracellular)
   Genes: Plabr_1369 or Plabr_2675

2. dTDP-6-deoxy-L-talose:NADP+ 4-oxidoreductase, EC 1.1.1.133, 1.1.1.134
   H(+) + dTDP-4-dehydro-6-deoxy-L-mannose(2-) + NADPH ⇌ NADP(+) + dTDP-6-deoxy-beta-L-mannose  (intracellular)
   Genes: Plabr_2479 or MetaCyc_GH5Q_2425_MONOMER or MetaCyc_GH5Q_2512_MONOMER

3. dTDP-4-dehydro-6-deoxy-D-glucose 3,5-epimerase, EC 5.1.3.13
   dTDP-4-dehydro-6-deoxy-L-mannose(2-) ⇌ dTDP-4-dehydro-6-deoxy-alpha-D-glucose  (intracellular)
   Genes: Plabr_1602 or MetaCyc_GH5Q_1625_MONOMER

4. dTDPglucose 4,6-hydro-lyase, EC 4.2.1.46
   H2O + dTDP-4-dehydro-6-deoxy-alpha-D-glucose ⇌ dTDP-alpha-D-glucose  (intracellular)
   Genes: Plabr_0532 or Plabr_2765 or Plabr_4162 or MetaCyc_GH5Q_2800_MONOMER

5. dTTP:alpha-D-glucose-1-phosphate thymidylyltransferase, EC 2.7.7.24, 2.7.7.33
   H(+) + diphosphate(3-) + dTDP-alpha-D-glucose ⇌ H(+) + dTTP(3-) + alpha-D-glucose 1-phosphate(2-)  (intracellular)
   Genes: Plabr_0534 or MetaCyc_GH5Q_542_MONOMER

6. myo-Inositol:NAD+ 2-oxidoreductase, EC 1.1.1.18
   H(+) + NADH(2-) + 2,4,6/3,5-pentahydroxycyclohexanone ⇌ myo-inositol + NAD(+)  (intracellular)
   Genes: Plabr_1057

7. 1D-myo-Inositol 3-phosphate phosphohydrolase, EC 3.1.3.25
   H2O + 1D-myo-inositol 3-phosphate(2-) ⇌ myo-inositol + phosphate  (intracellular)
   Genes: Plabr_0722 or Plabr_4686 or MetaCyc_GH5Q_734_MONOMER or MetaCyc_GH5Q_2025_MONOMER or MetaCyc_GH5Q_4740_MONOMER

8. 1D-myo-inositol-3-phosphate lyase (isomerizing), EC 5.5.1.4
   beta-D-glucose 6-phosphate(2-) ⇌ 1D-myo-inositol 3-phosphate(2-)  (intracellular)

Genes: Plabr_1369, Plabr_2675, Plabr_0722, Plabr_4686, MetaCyc_GH5Q_734_MONOMER, MetaCyc_GH5Q_2025_MONOMER, MetaCyc_GH5Q_4740_MONOMER, Plabr_2479, MetaCyc_GH5Q_2425_MONOMER, MetaCyc_GH5Q_2512_MONOMER, Plabr_1602, MetaCyc_GH5Q_1625_MONOMER, Plabr_0532, Plabr_2765, Plabr_4162, MetaCyc_GH5Q_2800_MONOMER, Plabr_0534, MetaCyc_GH5Q_542_MONOMER, Plabr_1057